Sulfur cycle - Sphingomonas lindongxini LY29
KEGG pathway slid01320
Organism: Sphingomonas lindongxini LY29 (Prokaryotes > Bacteria > Alphaproteobacteria > Sphingomonadales)
Derived from the reference map by orthology, which does not show that the pathway is active here.
Only part of this genome's gene assignments is listed here.
Class: Pathway map

Reactions:
- Sulfate => Adenylyl sulfate. ATP + Sulfate <=> Diphosphate + Adenylyl sulfate (R00529, EC 2.7.7.4). Catalysed by sulfate adenylyltransferase subunit 2: cysD (SH584_05280).
